Pathway: Microbial metabolism in diverse environments - Aster yellows witches'-broom phytoplasma AYWB
KEGG pathway ayw01120
Organism: Aster yellows witches'-broom phytoplasma AYWB (Prokaryotes > Bacteria > Mycoplasmatota > Phytoplasma)
Derived from the reference map by orthology, which does not show that the pathway is active here.
Class: Pathway map

[Phosphate acetyltransferase-acetate kinase pathway, acetyl-CoA => acetate (module M00579, complete in this genome)]
(1) Acetyl-CoA <=> Acetyl phosphate. Acetyl-CoA + Orthophosphate <=> CoA + Acetyl phosphate (R00230, EC 2.3.1.8). Catalysed by putative phosphotransacetylase: pduL (AYWB_646).
(2) Acetyl phosphate <=> Acetate. ATP + Acetate <=> ADP + Acetyl phosphate (R00315, EC 2.7.2.1). Catalysed by acetate kinase: ackA (AYWB_560).

[Formaldehyde assimilation, ribulose monophosphate pathway (module M00345, partly present)]
(1) D-Ribulose 5-phosphate + Formaldehyde <=> D-arabino-Hex-3-ulose 6-phosphate. Reaction R05338. No gene is listed for this step.
(2) D-arabino-Hex-3-ulose 6-phosphate <=> D-Fructose 6-phosphate. Reaction R05339. No gene is listed for this step.
(3) D-Fructose 6-phosphate <=> D-Fructose 1,6-bisphosphate. ATP + D-Fructose 6-phosphate <=> ADP + D-Fructose 1,6-bisphosphate (R00756, EC 2.7.1.11). Catalysed by 6-phosphofructokinase 1: pfkA (AYWB_440).
(4) D-Fructose 1,6-bisphosphate <=> D-Glyceraldehyde 3-phosphate. D-Fructose 1,6-bisphosphate <=> Glycerone phosphate + D-Glyceraldehyde 3-phosphate (R01068, EC 4.1.2.13). Catalysed by fructose-bisphosphate aldolase, class II: fba (AYWB_547).

[Further reactions]
3-Phospho-D-glycerate <=> 3-Phospho-D-glyceroyl phosphate. ATP + 3-Phospho-D-glycerate <=> ADP + 3-Phospho-D-glyceroyl phosphate (R01512, EC 2.7.2.3). Catalysed by phosphoglycerate kinase: pgk (AYWB_546).
3-Phospho-D-glyceroyl phosphate <=> D-Glyceraldehyde 3-phosphate. D-Glyceraldehyde 3-phosphate + Orthophosphate + NAD+ <=> 3-Phospho-D-glyceroyl phosphate + NADH + H+ (R01061, EC 1.2.1.12). Catalysed by glyceraldehyde 3-phosphate dehydrogenase (phosphorylating): gapA (AYWB_545).
D-Glyceraldehyde 3-phosphate <=> Glycerone phosphate (R01015, EC 5.3.1.1). Catalysed by triosephosphate isomerase (TIM): tpiA (AYWB_549).
D-Erythrose 4-phosphate + Glycerone phosphate <=> Sedoheptulose 1,7-bisphosphate. Sedoheptulose 1,7-bisphosphate <=> Glycerone phosphate + D-Erythrose 4-phosphate (R01829, EC 4.1.2.13). Catalysed by fructose-bisphosphate aldolase, class II: fba.
Glycine <=> L-Serine. 5,10-Methylenetetrahydrofolate + Glycine + H2O <=> Tetrahydrofolate + L-Serine (R00945, EC 2.1.2.1). Catalysed by glycine hydroxymethyltransferase: glyA (AYWB_538).
2-Phospho-D-glycerate <=> Phosphoenolpyruvate. 2-Phospho-D-glycerate <=> Phosphoenolpyruvate + H2O (R00658, EC 4.2.1.11). Catalysed by enolase 1/2/3: eno (AYWB_437).
D-Fructose 6-phosphate <=> alpha-D-Glucose 6-phosphate. alpha-D-Glucose 6-phosphate <=> D-Fructose 6-phosphate (R13199, EC 5.3.1.9). Catalysed by glucose-6-phosphate isomerase: pgi (AYWB_438).
alpha-D-Glucose 6-phosphate <=> beta-D-Glucose 6-phosphate (R02739, EC 5.3.1.9). Catalysed by glucose-6-phosphate isomerase: pgi.
Pyruvate <=> Phosphoenolpyruvate. ATP + Pyruvate <=> ADP + Phosphoenolpyruvate (R00200, EC 2.7.1.40). Catalysed by pyruvate kinase: pykF (AYWB_434).
Pyruvate <=> Acetyl-CoA. Pyruvate + CoA + NAD+ <=> Acetyl-CoA + CO2 + NADH + H+ (R00209, EC 1.2.1.104). Catalysed by pyruvate dehydrogenase E1 component subunit alpha: acoA (AYWB_136); pyruvate dehydrogenase E1 component subunit beta: acoB (AYWB_137); dihydrolipoyl dehydrogenase: lpd (AYWB_139); pyruvate dehydrogenase E2 component (dihydrolipoyllysine-residue acetyltransferase): aceF (AYWB_138).
2-Oxoglutarate <=> Succinyl-CoA. 2-Oxoglutarate + CoA + NAD+ <=> Succinyl-CoA + CO2 + NADH + H+ (R08549, EC 1.2.1.105). Catalysed by dihydrolipoyl dehydrogenase: lpd.
L-Glutamate <=> L-Glutamyl-tRNA(Glu). tRNA(Glu) + L-Glutamate + ATP <=> L-Glutamyl-tRNA(Glu) + Diphosphate + AMP (R05578, EC 6.1.1.17, 6.1.1.24). Catalysed by glutamyl-tRNA synthetase: glnS (AYWB_580).
L-Serine <=> 5,10-Methylenetetrahydromethanopterin. L-Serine + 5,6,7,8-Tetrahydromethanopterin <=> 5,10-Methylenetetrahydromethanopterin + Glycine + H2O (R09099, EC 2.1.2.1). Catalysed by glycine hydroxymethyltransferase: glyA.
2-Phospho-D-glycerate <=> 3-Phospho-D-glycerate (R01518, EC 5.4.2.12). Catalysed by 2,3-bisphosphoglycerate-independent phosphoglycerate mutase: gpmI (AYWB_436).
alpha-D-Glucose 6-phosphate <=> beta-D-Fructose 6-phosphate (R02740, EC 5.3.1.9). Catalysed by glucose-6-phosphate isomerase: pgi.
D-Fructose 1-phosphate <=> Glycerone phosphate. D-Fructose 1-phosphate <=> Glycerone phosphate + D-Glyceraldehyde (R02568, EC 4.1.2.13). Catalysed by fructose-bisphosphate aldolase, class II: fba.
D-Glucose 1-phosphate <=> alpha-D-Glucose. D-Glucose 1-phosphate + H2O <=> alpha-D-Glucose + Orthophosphate (R00947, EC 3.1.3.10). Catalysed by glucose-1-phosphatase: AYWB_147.
N-Succinyl-LL-2,6-diaminoheptanedioate <=> LL-2,6-Diaminoheptanedioate. N-Succinyl-LL-2,6-diaminoheptanedioate + H2O <=> Succinate + LL-2,6-Diaminoheptanedioate (R02734, EC 3.5.1.18). Catalysed by succinyl-diaminopimelate desuccinylase: pepD (AYWB_431).

[Modules complete in this genome]
Phosphate acetyltransferase-acetate kinase pathway, acetyl-CoA => acetate (M00579)
